B_stercoris (behzadk/ParaGEM): Transport, Inner Membrane
Organism: an organism or community that the file does not name
107 reactions and 29 genes.
The model file names no subsystems; reactions are grouped by the subsystem or pathway that their identifiers have in BiGG, VMH, KEGG or MetaCyc, so a group may be only a fragment of its pathway.

1. 1,2 diacylglycerol transport via flipping (periplasm to cytoplasm, n-C14:0)
   1,2-Diacyl-sn-glycerol (ditetradecanoyl, n-C14:0) [periplasm] → 1,2-Diacyl-sn-glycerol (ditetradecanoyl, n-C14:0) [cytosol]

2. 2-Acyl-sn-glycero-3-phosphoethanolamine (n-C12:0) transporter via facilitated diffusion (periplasm)
   2-Acyl-sn-glycero-3-phosphoethanolamine (n-C12:0) [periplasm] → 2-Acyl-sn-glycero-3-phosphoethanolamine (n-C12:0) [cytosol]

3. 2-Acyl-sn-glycero-3-phosphoethanolamine (n-C14:0) transporter via facilitated diffusion (periplasm)
   2-Acyl-sn-glycero-3-phosphoethanolamine (n-C14:0) [periplasm] → 2-Acyl-sn-glycero-3-phosphoethanolamine (n-C14:0) [cytosol]

4. 2-Acyl-sn-glycero-3-phosphoethanolamine (n-C14:1) transporter via facilitated diffusion (periplasm)
   2-Acyl-sn-glycero-3-phosphoethanolamine (n-C14:1) [periplasm] → 2-Acyl-sn-glycero-3-phosphoethanolamine (n-C14:1) [cytosol]

5. 2-Acyl-sn-glycero-3-phosphoethanolamine (n-C18:1) transporter via facilitated diffusion (periplasm)
   2-Acyl-sn-glycero-3-phosphoethanolamine (n-C18:1) [periplasm] → 2-Acyl-sn-glycero-3-phosphoethanolamine (n-C18:1) [cytosol]

6. 2-Acyl-sn-glycero-3-phosphoglycerol (n-C12:0) transporter via facilitated diffusion (periplasm)
   2-Acyl-sn-glycero-3-phosphoglycerol (n-C12:0) [periplasm] → 2-Acyl-sn-glycero-3-phosphoglycerol (n-C12:0) [cytosol]

7. 2-Acyl-sn-glycero-3-phosphoglycerol (n-C14:0) transporter via facilitated diffusion (periplasm)
   2-Acyl-sn-glycero-3-phosphoglycerol (n-C14:0) [periplasm] → 2-Acyl-sn-glycero-3-phosphoglycerol (n-C14:0) [cytosol]

8. 2-Acyl-sn-glycero-3-phosphoglycerol (n-C14:1) transporter via facilitated diffusion (periplasm)
   2-Acyl-sn-glycero-3-phosphoglycerol (n-C14:1) [periplasm] → 2-Acyl-sn-glycero-3-phosphoglycerol (n-C14:1) [cytosol]

9. 2-Acyl-sn-glycero-3-phosphoglycerol (n-C16:0) transporter via facilitated diffusion (periplasm)
   2-Acyl-sn-glycero-3-phosphoglycerol (n-C16:0) [periplasm] → 2-Acyl-sn-glycero-3-phosphoglycerol (n-C16:0) [cytosol]

10. 2-Acyl-sn-glycero-3-phosphoglycerol (n-C16:1) transporter via facilitated diffusion (periplasm)
   2-Acyl-sn-glycero-3-phosphoglycerol (n-C16:1) [periplasm] → 2-Acyl-sn-glycero-3-phosphoglycerol (n-C16:1) [cytosol]

11. 2-Acyl-sn-glycero-3-phosphoglycerol (n-C18:0) transporter via facilitated diffusion (periplasm)
   2-Acyl-sn-glycero-3-phosphoglycerol (n-C18:0) [periplasm] → 2-Acyl-sn-glycero-3-phosphoglycerol (n-C18:0) [cytosol]

12. 2-Acyl-sn-glycero-3-phosphoglycerol (n-C18:1) transporter via facilitated diffusion (periplasm)
   2-Acyl-sn-glycero-3-phosphoglycerol (n-C18:1) [periplasm] → 2-Acyl-sn-glycero-3-phosphoglycerol (n-C18:1) [cytosol]

13. Acetate reversible transport via proton symport (periplasm)
   Acetate [periplasm] + H+ [periplasm] ⇌ Acetate [cytosol] + H+ [cytosol]

14. Adenine transport via proton symport (reversible) (periplasm)
   Adenine [periplasm] + H+ [periplasm] ⇌ Adenine [cytosol] + H+ [cytosol]
   Genes: EPH14967_1

15. Adenosine transport in via proton symport (periplasm)
   Adenosine [periplasm] + H+ [periplasm] ⇌ Adenosine [cytosol] + H+ [cytosol]
   Genes: EPH21023_1

16. D-alanyl-D-alanine (DalaDala) transport via ABC system (periplasm)
   ATP [cytosol] + H2O [cytosol] + D-Alanyl-D-alanine [periplasm] → ADP [cytosol] + D-Alanyl-D-alanine [cytosol] + H+ [cytosol] + Phosphate [cytosol]

17. Arginine/agmatine antiport (periplasm)
   Agmatine [cytosol] + L-Arginine [periplasm] ⇌ L-Arginine [cytosol] + Agmatine [periplasm]

18. L-asparate transport via proton symport (3 H) (periplasm)
   L-Aspartate [periplasm] + 3 H+ [periplasm] → L-Aspartate [cytosol] + 3 H+ [cytosol]
   Genes: EPH19665_1

19. Butyrate transport via sodium symport (periplasm)
   Butyrate (n-C4:0) [periplasm] + Sodium [periplasm] → Butyrate (n-C4:0) [cytosol] + Sodium [cytosol]

20. Benzoate transport in via proton symport (periplasm)
   H+ [periplasm] + Benzoate [periplasm] → H+ [cytosol] + Benzoate [cytosol]
   Genes: EPH20173_1

21. Calcium transport via ABC system (periplasm), EC 3.6.3.8
   ATP [cytosol] + H2O [cytosol] + Calcium [periplasm] → ADP [cytosol] + Calcium [cytosol] + H+ [cytosol] + Phosphate [cytosol]
   Genes: EPH19516_1

22. Cadmium (Cd+2) transport out via proton antiport (periplasm)
   Cadmium [cytosol] + H+ [periplasm] + Potassium [periplasm] → H+ [cytosol] + Potassium [cytosol] + Cadmium [periplasm]
   Genes: EPH21679_1 and EPH21897_1 and EPH21898_1 and EPH21899_1

23. CO2 transporter via diffusion (periplasm)
   CO2 [periplasm] ⇌ CO2 [cytosol]
   Genes: spontaneous Closed in the default model.

24. Cobalt transport out via proton antiporter (periplasm)
   Co2+ [cytosol] + H+ [periplasm] + Potassium [periplasm] → H+ [cytosol] + Potassium [cytosol] + Co2+ [periplasm]
   Genes: EPH21679_1 and EPH21897_1 and EPH21898_1 and EPH21899_1

25. Cytidine transport in via proton symport (periplasm)
   Cytidine [periplasm] + H+ [periplasm] ⇌ Cytidine [cytosol] + H+ [cytosol]
   Genes: EPH21023_1

26. Deoxyadenosine transport in via proton symport (periplasm)
   Deoxyadenosine [periplasm] + H+ [periplasm] → Deoxyadenosine [cytosol] + H+ [cytosol]
   Genes: EPH21023_1

27. D-alanine transport in via proton symport (periplasm)
   D-Alanine [periplasm] + H+ [periplasm] → D-Alanine [cytosol] + H+ [cytosol]

28. Deoxycytidine transport in via proton symport (periplasm)
   Deoxycytidine [periplasm] + H+ [periplasm] → Deoxycytidine [cytosol] + H+ [cytosol]
   Genes: EPH21023_1

29. Deoxyguanosine transport in via proton symport (periplasm)
   Deoxyguanosine [periplasm] + H+ [periplasm] → Deoxyguanosine [cytosol] + H+ [cytosol]
   Genes: EPH21023_1

30. Deoxyinosine transport in via proton symport (periplasm)
   Deoxyinosine [periplasm] + H+ [periplasm] → Deoxyinosine [cytosol] + H+ [cytosol]
   Genes: EPH21023_1

31. Deoxyuridine transport in via proton symport (periplasm)
   Deoxyuridine [periplasm] + H+ [periplasm] → Deoxyuridine [cytosol] + H+ [cytosol]
   Genes: EPH21023_1

32. Ethanol reversible transport via diffusion (periplasm)
   Ethanol [periplasm] ⇌ Ethanol [cytosol]
   Genes: none (spontaneous)

33. Fatty-acid--CoA ligase (isovalerate transport via vectoral Co-A coupling)
   ATP [cytosol] + Coenzyme A [cytosol] + H+ [periplasm] + 3-Methylbutanoic acid [periplasm] → AMP [cytosol] + H+ [cytosol] + Diphosphate [cytosol] + Isovaleryl-CoA [cytosol]

34. Iron (III) transport via ABC system (GTP) (periplasm)
   GTP [cytosol] + H2O [cytosol] + Fe3+ [periplasm] → Fe3+ [cytosol] + GDP [cytosol] + H+ [cytosol] + Phosphate [cytosol]
   Genes: EPH20664_1

35. L-fucose transport via proton symport (periplasm)
   L-Fucose [periplasm] + H+ [periplasm] ⇌ L-Fucose [cytosol] + H+ [cytosol]
   Genes: EPH17477_1

36. Fumarate transport via proton symport (3 H) (periplasm)
   Fumarate [periplasm] + 3 H+ [periplasm] → Fumarate [cytosol] + 3 H+ [cytosol]
   Genes: EPH19665_1

37. Succinate:fumarate antiporter (periplasm)
   Succinate [cytosol] + Fumarate [periplasm] ⇌ Fumarate [cytosol] + Succinate [periplasm]
   Genes: EPH19665_1

38. Succintate transport via proton symport (3 H) (periplasm)
   3 H+ [periplasm] + Succinate [periplasm] → 3 H+ [cytosol] + Succinate [cytosol]
   Genes: EPH19665_1

39. D-galacturonate transport via proton symport, reversible (periplasm)
   D-Galacturonate [periplasm] + H+ [periplasm] ⇌ D-Galacturonate [cytosol] + H+ [cytosol]
   Genes: EPH20210_1

40. D-glucose transport in via proton symport (periplasm)
   D-Glucose [periplasm] + H+ [periplasm] → D-Glucose [cytosol] + H+ [cytosol]
   Genes: EPH21264_1

41. D-glucuronate transport via proton symport, reversible (periplasm)
   D-Glucuronate [periplasm] + H+ [periplasm] ⇌ D-Glucuronate [cytosol] + H+ [cytosol]
   Genes: EPH20210_1

42. 4-aminobutyrate/glutamate antiport (periplasm)
   4-Aminobutanoate [cytosol] + L-Glutamate [periplasm] ⇌ L-Glutamate [cytosol] + 4-Aminobutanoate [periplasm]
   Genes: EPH19752_1

43. Glycerol-3-phosphate : phosphate antiporter (periplasm)
   Phosphate [cytosol] + Glycerol 3-phosphate [periplasm] → Glycerol 3-phosphate [cytosol] + Phosphate [periplasm]
   Genes: EPH21388_1

44. Glycerol transport via channel (periplasm)
   Glycerol [cytosol] ⇌ Glycerol [periplasm]
   Genes: none (spontaneous)

45. Guanosine transport in via proton symport (periplasm)
   Guanosine [periplasm] + H+ [periplasm] → Guanosine [cytosol] + H+ [cytosol]
   Genes: EPH21023_1

46. Guanine transport in via proton symport (periplasm)
   Guanine [periplasm] + H+ [periplasm] → Guanine [cytosol] + H+ [cytosol]
   Genes: EPH14967_1

47. H2O transport via diffusion (periplasm)
   H2O [periplasm] ⇌ H2O [cytosol]
   Genes: EPH19274_1 (can also be spontaneous)

48. Hydrogen transport diffusion (periplasm)
   H2 [periplasm] ⇌ H2 [cytosol]
   Genes: none (spontaneous)

49. 3-hydroxycinnamic acid transport via proton symport, reversible (periplasm)
   3-hydroxycinnamic acid [periplasm] + H+ [periplasm] ⇌ 3-hydroxycinnamic acid [cytosol] + H+ [cytosol]
   Genes: EPH20173_1

50. Hexanoate transport via proton symport, reversible (periplasm)
   H+ [periplasm] + Hexanoate (n-C6:0) [periplasm] ⇌ H+ [cytosol] + Hexanoate (n-C6:0) [cytosol]

51. Inosine transport in via proton symport (periplasm)
   H+ [periplasm] + Inosine [periplasm] ⇌ H+ [cytosol] + Inosine [cytosol]
   Genes: EPH21023_1

52. KDO(2)-lipid IV A transport via ABC system (periplasm)
   ATP [cytosol] + H2O [cytosol] + KDO(2)-lipid IV(A) [cytosol] → ADP [cytosol] + H+ [cytosol] + Phosphate [cytosol] + KDO(2)-lipid IV(A) [periplasm]
   Genes: EPH21575_1

53. L-alanyl-D-glutamate transport in via proton symport (periplasm)
   L-alanine-D-glutamate [periplasm] + H+ [periplasm] → L-alanine-D-glutamate [cytosol] + H+ [cytosol]
   Genes: EPH17455_1 or EPH20660_1

54. L-alanyl-L-glutamate transport in via proton symport (periplasm)
   L-alanine-L-glutamate [periplasm] + H+ [periplasm] → L-alanine-L-glutamate [cytosol] + H+ [cytosol]
   Genes: EPH17455_1 or EPH20660_1

55. Lactose transport via proton aniport (periplasm)
   Lactose [cytosol] + H+ [periplasm] → H+ [cytosol] + Lactose [periplasm]
   Genes: EPH14961_1

56. Malate transport via proton symport (3 H) (periplasm)
   3 H+ [periplasm] + L-Malate [periplasm] → 3 H+ [cytosol] + L-Malate [cytosol]
   Genes: EPH19665_1

57. Melibiose transport in via antiport (periplasm)
   Melibiose [cytosol] + H+ [periplasm] → H+ [cytosol] + Melibiose [periplasm]
   Genes: EPH14961_1

58. Methanol reversible transport via diffusion (periplasm)
   Methanol [periplasm] ⇌ Methanol [cytosol]
   Genes: none (spontaneous)

59. L-methionine S-oxide transport via ABC system (periplasm)
   ATP [cytosol] + H2O [cytosol] + L-Methionine Sulfoxide [periplasm] → ADP [cytosol] + H+ [cytosol] + L-Methionine Sulfoxide [cytosol] + Phosphate [cytosol]

60. L-methionine R-oxide transport via ABC system (periplasm)
   ATP [cytosol] + H2O [cytosol] + L-methionine-R-sulfoxide [periplasm] → ADP [cytosol] + H+ [cytosol] + L-methionine-R-sulfoxide [cytosol] + Phosphate [cytosol]

61. Nickel transport out via antiport (periplasm)
   Nickel [cytosol] + H+ [periplasm] + Potassium [periplasm] → H+ [cytosol] + Potassium [cytosol] + Nickel [periplasm]
   Genes: EPH21679_1 and EPH21897_1 and EPH21898_1 and EPH21899_1

62. Phosphatidate transport via ABC system (n-C16:0, periplasm)
   ATP [cytosol] + H2O [cytosol] + 1,2-dihexadecanoyl-sn-glycerol 3-phosphate [cytosol] → ADP [cytosol] + H+ [cytosol] + Phosphate [cytosol] + 1,2-dihexadecanoyl-sn-glycerol 3-phosphate [periplasm]
   Genes: EPH21575_1

63. Phosphatidylethanolamine transport via ABC system (n-C12:0, periplasm)
   ATP [cytosol] + H2O [cytosol] + Phosphatidylethanolamine (didodecanoyl, n-C12:0) [cytosol] → ADP [cytosol] + H+ [cytosol] + Phosphate [cytosol] + Phosphatidylethanolamine (didodecanoyl, n-C12:0) [periplasm]
   Genes: EPH17457_1 or EPH21575_1

64. Phosphatidylethanolamine transport via ABC system (n-C14:0, periplasm)
   ATP [cytosol] + H2O [cytosol] + Phosphatidylethanolamine (ditetradecanoyl, n-C14:0) [cytosol] → ADP [cytosol] + H+ [cytosol] + Phosphate [cytosol] + Phosphatidylethanolamine (ditetradecanoyl, n-C14:0) [periplasm]
   Genes: EPH21575_1

65. Phosphatidylethanolamine transport via ABC system (n-C14:1, periplasm)
   ATP [cytosol] + H2O [cytosol] + Phosphatidylethanolamine (ditetradec-7-enoyl, n-C14:1) [cytosol] → ADP [cytosol] + H+ [cytosol] + Phosphate [cytosol] + Phosphatidylethanolamine (ditetradec-7-enoyl, n-C14:1) [periplasm]
   Genes: EPH21575_1

66. Phosphatidylethanolamine transport via ABC system (n-C16:0, periplasm)
   ATP [cytosol] + H2O [cytosol] + Phosphatidylethanolamine (dihexadecanoyl, n-C16:0) [cytosol] → ADP [cytosol] + H+ [cytosol] + Phosphate [cytosol] + Phosphatidylethanolamine (dihexadecanoyl, n-C16:0) [periplasm]
   Genes: EPH17457_1 or EPH21575_1

67. Phosphatidylethanolamine transport via ABC system (n-C16:1, periplasm)
   ATP [cytosol] + H2O [cytosol] + Phosphatidylethanolamine (dihexadec-9enoyl, n-C16:1) [cytosol] → ADP [cytosol] + H+ [cytosol] + Phosphate [cytosol] + Phosphatidylethanolamine (dihexadec-9enoyl, n-C16:1) [periplasm]
   Genes: EPH17457_1 or EPH21575_1

68. Phosphatidylethanolamine transport via ABC system (n-C18:0, periplasm)
   ATP [cytosol] + H2O [cytosol] + Phosphatidylethanolamine (dioctadecanoyl, n-C18:0) [cytosol] → ADP [cytosol] + H+ [cytosol] + Phosphate [cytosol] + Phosphatidylethanolamine (dioctadecanoyl, n-C18:0) [periplasm]
   Genes: EPH17457_1 or EPH21575_1

69. Phosphatidylethanolamine transport via ABC system (n-C18:1, periplasm)
   ATP [cytosol] + H2O [cytosol] + Phosphatidylethanolamine (dioctadec-11-enoyl, n-C18:1) [cytosol] → ADP [cytosol] + H+ [cytosol] + Phosphate [cytosol] + Phosphatidylethanolamine (dioctadec-11-enoyl, n-C18:1) [periplasm]
   Genes: EPH17457_1 or EPH21575_1

70. Phosphatidylglycerol transport via ABC system (n-C12:0, periplasm)
   ATP [cytosol] + H2O [cytosol] + Phosphatidylglycerol (didodecanoyl, n-C12:0) [cytosol] → ADP [cytosol] + H+ [cytosol] + Phosphate [cytosol] + Phosphatidylglycerol (didodecanoyl, n-C12:0) [periplasm]
   Genes: EPH21575_1

71. Phosphatidylglycerol transport via ABC system (n-C14:0, periplasm)
   ATP [cytosol] + H2O [cytosol] + Phosphatidylglycerol (ditetradecanoyl, n-C14:0) [cytosol] → ADP [cytosol] + H+ [cytosol] + Phosphate [cytosol] + Phosphatidylglycerol (ditetradecanoyl, n-C14:0) [periplasm]
   Genes: EPH21575_1

72. Phosphatidylglycerol transport via ABC system (n-C14:1, periplasm)
   ATP [cytosol] + H2O [cytosol] + Phosphatidylglycerol (ditetradec-7-enoyl, n-C14:1) [cytosol] → ADP [cytosol] + H+ [cytosol] + Phosphate [cytosol] + Phosphatidylglycerol (ditetradec-7-enoyl, n-C14:1) [periplasm]
   Genes: EPH21575_1

73. Phosphatidylglycerol transport via ABC system (n-C16:0, periplasm)
   ATP [cytosol] + H2O [cytosol] + Phosphatidylglycerol (dihexadecanoyl, n-C16:0) [cytosol] → ADP [cytosol] + H+ [cytosol] + Phosphate [cytosol] + Phosphatidylglycerol (dihexadecanoyl, n-C16:0) [periplasm]
   Genes: EPH21575_1

74. Phosphatidylglycerol transport via ABC system (n-C16:1, periplasm)
   ATP [cytosol] + H2O [cytosol] + Phosphatidylglycerol (dihexadec-9-enoyl, n-C16:1) [cytosol] → ADP [cytosol] + H+ [cytosol] + Phosphate [cytosol] + Phosphatidylglycerol (dihexadec-9-enoyl, n-C16:1) [periplasm]
   Genes: EPH21575_1

75. Phosphatidylglycerol transport via ABC system (n-C18:0, periplasm)
   ATP [cytosol] + H2O [cytosol] + Phosphatidylglycerol (dioctadecanoyl, n-C18:0) [cytosol] → ADP [cytosol] + H+ [cytosol] + Phosphate [cytosol] + Phosphatidylglycerol (dioctadecanoyl, n-C18:0) [periplasm]
   Genes: EPH21575_1

76. Phosphatidylglycerol transport via ABC system (n-C18:1, periplasm)
   ATP [cytosol] + H2O [cytosol] + Phosphatidylglycerol (dioctadec-11-enoyl, n-C18:1) [cytosol] → ADP [cytosol] + H+ [cytosol] + Phosphate [cytosol] + Phosphatidylglycerol (dioctadec-11-enoyl, n-C18:1) [periplasm]
   Genes: EPH21575_1

77. Phosphatidylglycerophosphate transport via ABC system (n-C12:0, periplasm)
   ATP [cytosol] + H2O [cytosol] + Phosphatidylglycerophosphate (didodecanoyl, n-C12:0) [cytosol] → ADP [cytosol] + H+ [cytosol] + Phosphate [cytosol] + Phosphatidylglycerophosphate (didodecanoyl, n-C12:0) [periplasm]
   Genes: EPH17457_1 or EPH21575_1

78. Phosphatidylglycerophosphate transport via ABC system (n-C14:0, periplasm)
   ATP [cytosol] + H2O [cytosol] + Phosphatidylglycerophosphate (ditetradecanoyl, n-C14:0) [cytosol] → ADP [cytosol] + H+ [cytosol] + Phosphate [cytosol] + Phosphatidylglycerophosphate (ditetradecanoyl, n-C14:0) [periplasm]
   Genes: EPH21575_1

79. Phosphatidylglycerophosphate transport via ABC system (n-C14:1, periplasm)
   ATP [cytosol] + H2O [cytosol] + Phosphatidylglycerophosphate (ditetradec-7-enoyl, n-C14:1) [cytosol] → ADP [cytosol] + H+ [cytosol] + Phosphate [cytosol] + Phosphatidylglycerophosphate (ditetradec-7-enoyl, n-C14:1) [periplasm]
   Genes: EPH21575_1

80. Phosphatidylglycerophosphate transport via ABC system (n-C16:0, periplasm)
   ATP [cytosol] + H2O [cytosol] + Phosphatidylglycerophosphate (dihexadecanoyl, n-C16:0) [cytosol] → ADP [cytosol] + H+ [cytosol] + Phosphate [cytosol] + Phosphatidylglycerophosphate (dihexadecanoyl, n-C16:0) [periplasm]
   Genes: EPH17457_1 or EPH21575_1

81. Phosphatidylglycerophosphate transport via ABC system (n-C16:1, periplasm)
   ATP [cytosol] + H2O [cytosol] + Phosphatidylglycerophosphate (dihexadec-9-enoyl, n-C16:1) [cytosol] → ADP [cytosol] + H+ [cytosol] + Phosphate [cytosol] + Phosphatidylglycerophosphate (dihexadec-9-enoyl, n-C16:1) [periplasm]
   Genes: EPH17457_1 or EPH21575_1

82. Phosphatidylglycerophosphate transport via ABC system (n-C18:0, periplasm)
   ATP [cytosol] + H2O [cytosol] + Phosphatidylglycerophosphate (dioctadecanoyl, n-C18:0) [cytosol] → ADP [cytosol] + H+ [cytosol] + Phosphate [cytosol] + Phosphatidylglycerophosphate (dioctadecanoyl, n-C18:0) [periplasm]
   Genes: EPH17457_1 or EPH21575_1

83. Phosphatidylglycerophosphate transport via ABC system (n-C18:1, periplasm)
   ATP [cytosol] + H2O [cytosol] + Phosphatidylglycerophosphate (dioctadec-11-enoyl, n-C18:1) [cytosol] → ADP [cytosol] + H+ [cytosol] + Phosphate [cytosol] + Phosphatidylglycerophosphate (dioctadec-11-enoyl, n-C18:1) [periplasm]
   Genes: EPH17457_1 or EPH21575_1

84. Phosphate transport in via three Na+ symporter (periplasm)
   3 Sodium [periplasm] + Phosphate [periplasm] → 3 Sodium [cytosol] + Phosphate [cytosol]
   Genes: EPH21882_1

85. Inorganic diphosphatase (one proton translocation) (periplasm), EC 3.6.1.1
   H2O [cytosol] + Diphosphate [cytosol] → 2 Phosphate [cytosol] + H+ [periplasm]
   Genes: EPH21596_1

86. Na+/Propionate symporter (periplasm)
   Sodium [periplasm] + Propionate (n-C3:0) [periplasm] → Sodium [cytosol] + Propionate (n-C3:0) [cytosol]

87. L-Prolinylglycine (Pro-Gly) transport via ABC system (periplasm)
   ATP [cytosol] + H2O [cytosol] + L-Prolinylglycine [periplasm] → ADP [cytosol] + H+ [cytosol] + Phosphate [cytosol] + L-Prolinylglycine [cytosol]

88. Pyridoxal import
   Pyridoxal [periplasm] → Pyridoxal [cytosol]

89. L-rhamnose transport via proton symport (periplasm)
   H+ [periplasm] + L-Rhamnose [periplasm] → H+ [cytosol] + L-Rhamnose [cytosol]
   Genes: EPH21340_1

90. D-tartrate transport via proton symport (3 H) (periplasm)
   3 H+ [periplasm] + D-tartrate [periplasm] → 3 H+ [cytosol] + D-tartrate [cytosol]
   Genes: EPH19665_1

91. Thymidine transport in via proton symport (periplasm)
   H+ [periplasm] + Thymidine [periplasm] ⇌ H+ [cytosol] + Thymidine [cytosol]
   Genes: EPH21023_1

92. UHBZ1t LPAREN pp RPAREN
   H+ [periplasm] + 4-Hydroxybenzoate [periplasm] ⇌ 4-Hydroxybenzoate [cytosol] + H+ [cytosol]
   Genes: EPH20173_1

93. Urea transport via facilitate diffusion (periplasm)
   Urea [periplasm] ⇌ Urea [cytosol]
   Genes: EPH20388_1

94. Uridine transport in via proton symport (periplasm)
   H+ [periplasm] + Uridine [periplasm] ⇌ H+ [cytosol] + Uridine [cytosol]
   Genes: EPH21023_1

95. L-valine reversible transport via proton symport (periplasm)
   H+ [periplasm] + L-Valine [periplasm] ⇌ H+ [cytosol] + L-Valine [cytosol]

96. Xanthine transport in via proton symport (periplasm)
   H+ [periplasm] + Xanthine [periplasm] → H+ [cytosol] + Xanthine [cytosol]
   Genes: EPH14967_1

97. Xanthosine transport via proton symport (periplasm)
   H+ [periplasm] + Xanthosine [periplasm] ⇌ H+ [cytosol] + Xanthosine [cytosol]
   Genes: EPH21023_1

98. D-xylose transport in via proton symport (periplasm)
   H+ [periplasm] + D-Xylose [periplasm] → H+ [cytosol] + D-Xylose [cytosol]
   Genes: EPH17342_1 or EPH21264_1

99. Zinc transport out via antiport (periplasm)
   Zinc [cytosol] + H+ [periplasm] + Potassium [periplasm] → H+ [cytosol] + Potassium [cytosol] + Zinc [periplasm]
   Genes: EPH21679_1 and EPH21897_1 and EPH21898_1 and EPH21899_1

100. L-arabinose transport via proton symport (periplasm)
   L-Arabinose [periplasm] + H+ [periplasm] ⇌ L-Arabinose [cytosol] + H+ [cytosol]

101. L-arabinose transport via proton antiport (periplasm)
   L-Arabinose [cytosol] + H+ [periplasm] → H+ [cytosol] + L-Arabinose [periplasm]
   Genes: EPH14961_1

102. D-arabinose transport via proton symport (periplasm)
   H+ [periplasm] + D Arabinose [periplasm] → H+ [cytosol] + D Arabinose [cytosol]

103. D-arabinose transport via proton antiport (periplasm)
   H+ [periplasm] + D Arabinose [cytosol] → H+ [cytosol] + D Arabinose [periplasm]
   Genes: EPH14961_1 or EPH20942_1

104. Iron (II) transport via ABC system (GTP) (periplasm)
   GTP [cytosol] + H2O [cytosol] + Fe2+ [periplasm] → Fe2+ [cytosol] + GDP [cytosol] + H+ [cytosol] + Phosphate [cytosol]
   Genes: EPH20664_1

105. Iron(II) transport out via antiport (periplasm)
   Fe2+ [cytosol] + H+ [periplasm] + Potassium [periplasm] → H+ [cytosol] + Potassium [cytosol] + Fe2+ [periplasm]
   Genes: EPH21679_1 and EPH21897_1 and EPH21898_1 and EPH21899_1

106. Indole transport via proton symport, irreversible (periplasm)
   H+ [cytosol] + Indole [cytosol] → H+ [periplasm] + Indole [periplasm]
   Genes: EPH21203_1 or (EPH21202_1 and EPH21203_1)

107. Indole transport via proton symport, reversible (periplasm)
   H+ [periplasm] + Indole [periplasm] ⇌ H+ [cytosol] + Indole [cytosol]

Genes: EPH14967_1, EPH21023_1, EPH14961_1, EPH19665_1, EPH20173_1, EPH19516_1, EPH21679_1, EPH21897_1, EPH21898_1, EPH21899_1, EPH20942_1, EPH20664_1, EPH17477_1, EPH20210_1, EPH21264_1, EPH19752_1, EPH21388_1, EPH19274_1, EPH21203_1, EPH21202_1, EPH21575_1, EPH17455_1, EPH20660_1, EPH17457_1, EPH21882_1, EPH21596_1, EPH21340_1, EPH20388_1, EPH17342_1